One subsystem of Path2Models BMID000000141952, a genome-scale metabolic model of Haemophilus influenzae F3047: 21 reactions and 31 genes.
The model assigns no subsystems; reactions are grouped by the KEGG pathway of their KEGG reaction, so a group may be only a fragment of its pathway. Arrows are two-way because the pipeline did not curate directions.

1. D-glycero-beta-D-manno-heptose-7-phosphate aldose-ketose-isomerase, EC 5.3.1.28
   sedoheptulose 7-phosphate(2-) ⇌ D-glycero-beta-D-manno-heptose 7-phosphate  (intracellular)
   Genes: HICON_01140 or HICON_14440
   KEGG R05645

2. ATP:D-glycero-beta-D-manno-heptose 7-phosphate 1-phosphotransferase, EC 2.7.1.167
   H(+) + D-glycero-beta-D-manno-heptose 1,7-bisphosphate + ADP ⇌ D-glycero-beta-D-manno-heptose 7-phosphate + ATP  (intracellular)
   Genes: HICON_16500
   KEGG R05646

3. D-glycero-beta-D-manno-heptose 1,7-bisphosphate 7-phosphohydrolase, EC 3.1.3.82
   D-glycero-beta-D-manno-heptose 1,7-bisphosphate + H2O ⇌ D-glycero-beta-D-manno-heptose 1-phosphate + phosphate  (intracellular)
   Genes: HICON_06750 or MetaCyc_GJ9O_404_MONOMER
   KEGG R05647

4. ATP:D-glycero-beta-D-manno-heptose 1-phosphate adenylyltransferase, EC 2.7.7.70
   H(+) + D-glycero-beta-D-manno-heptose 1-phosphate + ATP ⇌ diphosphate(3-) + ADP-D-glycero-D-manno-heptose(2-)  (intracellular)
   Genes: HICON_16500 or MetaCyc_GJ9O_1521_MONOMER
   KEGG R05644

5. ADP-D-glycero-D-manno-heptose 6-epimerase, EC 5.1.3.20
   ADP-D-glycero-D-manno-heptose(2-) ⇌ ADP-L-glycero-beta-D-manno-heptose  (intracellular)
   Genes: HICON_01830 or MetaCyc_GJ9O_1793_MONOMER
   KEGG R05176

6. CTP:3-deoxy-D-manno-octulosonate cytidylyltransferase, EC 2.7.7.38
   H(+) + diphosphate(3-) + CMP-3-deoxy-D-manno-octulosonate ⇌ CTP(3-) + 3-deoxy-D-manno-octulosonate  (intracellular)
   Genes: HICON_03340 or MetaCyc_GJ9O_52_MONOMER
   KEGG R03351

7. 3-Deoxy-D-manno-octulosonate-8-phosphate 8-phosphohydrolase, EC 3.1.3.45
   phosphate + 3-deoxy-D-manno-octulosonate ⇌ 8-phosphonato-3-deoxy-D-manno-oct-2-ulosonate(3-) + H2O  (intracellular)
   Genes: HICON_14250 or MetaCyc_GJ9O_1204_MONOMER
   KEGG R03350

8. phosphoenolpyruvate:D-arabinose-5-phosphate C-(1-carboxyvinyl)transferase (phosphate-hydrolysing, 2-carboxy-2-oxoethyl-forming), EC 2.5.1.55, 4.1.2.16
   D-arabinose 5-phosphate + H2O + phosphoenolpyruvate ⇌ 8-phosphonato-3-deoxy-D-manno-oct-2-ulosonate(3-) + phosphate  (intracellular)
   Genes: HICON_16210 or MetaCyc_GJ9O_1550_MONOMER
   KEGG R03254

9. R05075, EC 2.3.1.-
   holo-[acyl-carrier protein] + Kdo2-lipid A(6-) ⇌ (KDO)2-(lauroyl)-lipid IVA + myristoyl-[acyl-carrier protein]  (intracellular)
   Genes: HICON_12760
   KEGG R05075

10. R05146, EC 2.3.1.-
   (KDO)2-(lauroyl)-lipid IVA + holo-[acyl-carrier protein] ⇌ a dodecanoyl-[acp] + (KDO)2-lipid IVA  (intracellular)
   Genes: HICON_16490 or MetaCyc_GJ9O_1522_MONOMER
   KEGG R05146

11. CMP-3-deoxy-D-manno-oct-2-ulosonate:(KDO)-lipid IVA 3-deoxy-D-manno-oct-2-ulosonate transferase, EC 2.4.99.13
   H(+) + CMP + (KDO)2-lipid IVA ⇌ (KDO)-lipid IVA + CMP-3-deoxy-D-manno-octulosonate  (intracellular)
   Genes: HICON_07440 or MetaCyc_GJ9O_485_MONOMER
   KEGG R05074, R06285

12. CMP-3-deoxy-D-manno-oct-2-ulosonate:lipid IVA 3-deoxy-D-manno-oct-2-ulosonate transferase, EC 2.4.99.12
   H(+) + (KDO)-lipid IVA + CMP ⇌ lipid IVA(4-) + CMP-3-deoxy-D-manno-octulosonate  (intracellular)
   Genes: HICON_07440 or MetaCyc_GJ9O_485_MONOMER
   KEGG R04658

13. ATP:2,3,2',3'-tetrakis(3-hydroxytetradecanoyl)-D-glucosaminyl-beta-D-1,6-glucosaminyl-alpha-phosphate 4-O'-phosphotransferase, EC 2.7.1.130
   H(+) + lipid IVA(4-) + ADP ⇌ lipid A disaccharide + ATP  (intracellular)
   Genes: HICON_03350 or MetaCyc_GJ9O_53_MONOMER
   KEGG R04657

14. UDP-2,3-bis(3-hydroxytetradecanoyl)glucosamine:2,3-bis-(3-hydroxytetradecanoyl)-alpha-D-glucosaminyl-1-phosphate 2,3-bis(3-hydroxytetradecanoyl)-glucosaminyltransferase, EC 2.4.1.182
   H(+) + lipid A disaccharide + UDP ⇌ UDP-2,3-bis(3-hydroxytetradecanoyl)-D-glucosamine(2-) + lipid X(2-)  (intracellular)
   Genes: HICON_02260 or MetaCyc_GJ9O_1836_MONOMER
   KEGG R04606

15. UDP-2,3-bis[(3R)-3-hydroxymyristoyl]-alpha-D-glucosamine 2,3-bis[(3R)-3-hydroxymyristoyl]-beta-D-glucosaminyl 1-phosphate phosphohydrolase, EC 3.6.1.54
   2 H(+) + lipid X(2-) + UMP(2-) ⇌ UDP-2,3-bis(3-hydroxytetradecanoyl)-D-glucosamine(2-) + H2O  (intracellular)
   Genes: HICON_06630 or MetaCyc_GJ9O_388_MONOMER
   KEGG R04549

16. (3R)-3-hydroxymyristoyl-[acyl-carrier protein]:UDP-3-O-[(3R)-3-hydroxymyristoyl]-alpha-D-glucosamine N-acetyltransferase, EC 2.3.1.191
   UDP-2,3-bis(3-hydroxytetradecanoyl)-D-glucosamine(2-) + holo-[acyl-carrier protein] ⇌ (3R)-3-Hydroxytetradecanoyl-[acyl-carrier protein] + UDP-3-O-[(3R)-3-hydroxytetradecanoyl]-D-glucosamine(1-)  (intracellular)
   Genes: HICON_04880
   KEGG R04550

17. (R)-3-Hydroxytetradecanoly-[acyl-carrier-protein]:UDP-N-acetyl-glucosamine 3-O-(3-hydroxytetradecanoyl)transferase, EC 2.3.1.129
   UDP-3-O-[(3R)-3-hydroxytetradecanoyl]-N-acetyl-alpha-D-glucosamine + holo-[acyl-carrier protein] ⇌ (3R)-3-Hydroxytetradecanoyl-[acyl-carrier protein] + UDP-N-acetyl-alpha-D-glucosamine(2-)  (intracellular)
   Genes: HICON_02250
   KEGG R04567

18. UDP-3-O-[(3R)-3-hydroxymyristoyl]-N-acetylglucosamine amidohydrolase, EC 3.5.1.108
   H2O + UDP-3-O-[(3R)-3-hydroxytetradecanoyl]-N-acetyl-alpha-D-glucosamine ⇌ UDP-3-O-[(3R)-3-hydroxytetradecanoyl]-D-glucosamine(1-) + acetate  (intracellular)
   Genes: HICON_01550 or MetaCyc_GJ9O_1765_MONOMER
   KEGG R04587

19. ATP:(KDO)-lipid IVA 3-deoxy-alpha-D-manno-oct-2-ulopyranose 4-phosphotransferase, EC 2.7.1.166
   H(+) + 4-phospho-(KDO)-lipid IVA + ADP ⇌ (KDO)-lipid IVA + ATP  (intracellular)
   Genes: HICON_12130 or MetaCyc_GJ9O_973_MONOMER
   KEGG R09767

20. D-glycero-alpha-D-manno-heptose 1,7-bisphosphate 7-phosphohydrolase, EC 3.1.3.83
   H2O + D-glycero-alpha-D-manno-heptose 1,7-bisphosphate ⇌ D-glycero-alpha-D-manno-heptose 1-phosphate + phosphate  (intracellular)
   Genes: HICON_06750
   KEGG R09771

21. D-glycero-alpha-D-manno-heptose 7-phosphate aldose-ketose-isomerase, EC 5.3.1.28
   sedoheptulose 7-phosphate(2-) ⇌ D-glycero-alpha-D-manno-heptose 7-phosphate  (intracellular)
   Genes: HICON_01140 or HICON_14440
   KEGG R09769

Subsystem: Lipopolysaccharide biosynthesis